One subsystem of AGORA2 Streptococcus pneumoniae INV104, a genome-scale metabolic model of Streptococcus pneumoniae INV104, version 2.01: 18 reactions and 16 genes.

1. 2-dehydro-3-deoxy-D-gluconate-6-phosphate, EC 4.1.2.14
   2-Dehydro-3-deoxy-D-gluconate 6-phosphate ⇌ Glyceraldehyde 3-phosphate + Pyruvate  (cytosol)
   Genes: 869269.3.335_1.peg

2. 2-Deoxy-D-ribose-5-phosphate acetaldehyde-lyase, EC 4.1.2.4
   2-deoxy-D-ribose 5-phosphate(2-) ⇌ Acetaldehyde + Glyceraldehyde 3-phosphate  (cytosol)
   Genes: INV104_RS04070

3. Transketolase, EC 2.2.1.1
   alpha-D-Ribose 5-phosphate + D-xylulose 5-phosphate(2-) ⇌ Glyceraldehyde 3-phosphate + Sedoheptulose 7-phosphate  (cytosol)
   Genes: 869269.3.2181_42.peg or 869269.3.2288_43.peg or 869269.3.2289_44.peg

4. Transketolase, EC 2.2.1.1
   D-Erythrose 4-phosphate + D-xylulose 5-phosphate(2-) ⇌ D-Fructose 6-phosphate + Glyceraldehyde 3-phosphate  (cytosol)
   Genes: 869269.3.2181_42.peg or 869269.3.2288_43.peg or 869269.3.2289_44.peg

5. ATPSedoheptulose 7-phosphate 1-phosphotransferase, EC 2.7.1.11
   ATP + Sedoheptulose 7-phosphate → ADP + H+ + Sedoheptulose 1,7-bisphosphate  (cytosol)
   Genes: INV104_RS04485

6. Sedoheptulose 1,7-bisphosphate D-glyceraldehyde-3-phosphate-lyase, EC 4.1.2.13
   Sedoheptulose 1,7-bisphosphate ⇌ Dihydroxyacetone phosphate + D-Erythrose 4-phosphate  (cytosol)
   Genes: INV104_RS02960

7. beta-D-Glucose-6-phosphateNADP+ 1-oxoreductase, EC 1.1.1.49
   beta-D-glucose 6-phosphate + NADP+ ⇌ 6-phospho-D-glucono-1,5-lactone + H+ + NADPH  (cytosol)
   Genes: 869269.3.1348_46.peg

8. 6-Phosphogluconolactonase, EC 3.1.1.31
   6-phospho-D-glucono-1,5-lactone + H2O → 6-Phospho-D-gluconate + H+  (cytosol)
   Genes: 869269.3.1611_32.peg

9. Phosphogluconate Dehydrogenase, EC 1.1.1.351, 1.1.1.44
   6-Phospho-D-gluconate + NADP+ → CO2 + NADPH + D-ribulose 5-phosphate(2-)  (cytosol)
   Genes: 869269.3.409_18.peg

10. Ribulose 5-Phosphate 3-Epimerase, EC 5.1.3.1
   D-ribulose 5-phosphate(2-) ⇌ D-xylulose 5-phosphate(2-)  (cytosol)
   Genes: INV104_RS09875

11. Ribose-5-Phosphate Isomerase, EC 5.3.1.6
   alpha-D-Ribose 5-phosphate ⇌ D-ribulose 5-phosphate(2-)  (cytosol)
   Genes: INV104_RS04005

12. glucose 6-phosphate dehydrogenase
   D-Glucose 6-phosphate + NADP+ → 6-phospho-D-glucono-1,5-lactone + H+ + NADPH  (cytosol)
   Genes: 869269.3.1348_46.peg

13. Phosphopentomutase, EC 5.4.2.-, 5.4.2.2, 5.4.2.7
   alpha-D-Ribose 1-phosphate ⇌ alpha-D-Ribose 5-phosphate  (cytosol)
   Genes: INV104_RS04010

14. Phosphoribosylpyrophosphate Synthetase, EC 2.7.6.1
   ATP + alpha-D-Ribose 5-phosphate ⇌ AMP + H+ + 5-Phospho-alpha-D-ribose 1-diphosphate  (cytosol)
   Genes: INV104_RS00175 or INV104_RS05480

15. L-ribulokinase (L-ribulose), EC 2.7.1.16
   ATP + L-Ribulose → ADP + H+ + L-Ribulose 5-phosphate  (cytosol)

16. Xylitol Dehydrogenase (D-Xyulose-Forming), EC 1.1.1.9
   NAD+ + xylitol ⇌ H+ + NADH + D-xylulose  (cytosol)
   Genes: INV104_RS06290

17. Xylulokinase, EC 2.7.1.17
   ATP + D-xylulose → ADP + H+ + D-xylulose 5-phosphate(2-)  (cytosol)

18. 2-Deoxy-D-Ribose 1-Phosphate 1, 5-Phosphomutase Ec:5.4.2.7
   2-Deoxy-D-ribose 1-phosphate ⇌ 2-deoxy-D-ribose 5-phosphate(2-)  (cytosol)
   Genes: INV104_RS04010

Genes: INV104_RS04070, 869269.3.335_1.peg, INV104_RS02960, 869269.3.1348_46.peg, 869269.3.409_18.peg, INV104_RS04485, 869269.3.1611_32.peg, INV104_RS04010, INV104_RS00175, INV104_RS05480, INV104_RS09875, INV104_RS04005, 869269.3.2181_42.peg, 869269.3.2288_43.peg, 869269.3.2289_44.peg, INV104_RS06290

Subsystem: Pentose phosphate pathway